One subsystem of SGB_006 (petemeng/metagenomics-best-practices), a genome-scale metabolic model of an organism or community that the file does not name: 6 reactions and 5 genes.

1. 1,2-Ethanediol:NAD+ oxidoreductase, EC 1.1.1.77
   NAD + 1,2-Ethanediol ⇌ H+ + NADH + Glycolaldehyde  (cytosol)
   Genes: SGB_006__k141_39141_3
   KEGG R01781; MetaNetX MNXR107167

2. glycolaldehyde:NAD+ oxidoreductase, EC 1.2.1.21
   H2O + NAD + Glycolaldehyde ⇌ 2 H+ + NADH + Glycolate  (cytosol)
   Genes: SGB_006__k141_14579_1 or SGB_006__k141_37182_3 or SGB_006__k141_39141_5 or SGB_006__k141_42288_2
   KEGG R01333; MetaNetX MNXR100060

3. Propane-1,2-diol:NAD+ oxidoreductase, EC 1.1.1.77
   NAD + 1,2-Propanediol ⇌ H+ + NADH + L-Lactaldehyde  (cytosol)
   Genes: SGB_006__k141_39141_3
   KEGG R02257; MetaNetX MNXR107413

4. (S)-lactaldehyde:NAD+ oxidoreductase, EC 1.2.1.21
   H2O + NAD + L-Lactaldehyde → 2 H+ + NADH + L-Lactate  (cytosol)
   Genes: SGB_006__k141_14579_1 or SGB_006__k141_37182_3 or SGB_006__k141_39141_5 or SGB_006__k141_42288_2
   KEGG R01446; MetaNetX MNXR101018

5. (S)-Propane-1,2-diol:NAD+ oxidoreductase, EC 1.1.1.77
   NAD + (2S)-propane-1,2-diol ⇌ H+ + NADH + L-Lactaldehyde  (cytosol)
   Genes: SGB_006__k141_39141_3

6. (R)-Propane-1,2-diol:NAD+ oxidoreductase, EC 1.1.1.77
   NAD + (R)-1,2-Propanediol ⇌ H+ + NADH + D-Lactaldehyde  (cytosol)
   Genes: SGB_006__k141_39141_3
   KEGG R03080; MetaNetX MNXR95713

Subsystem: ethylene glycol degradation